# Cardiolipin Biosynthesis CL(i-13:0/19:0/i-20:0/i-21:0) (PW247383)

Organism: Homo sapiens
Category: Metabolic

## Description
Cardiolipin (CL) is an important component of the inner mitochondrial membrane where it constitutes about 20% of the total lipid composition. It is essential for the optimal function of numerous enzymes that are involved in mitochondrial energy metabolism (Wikipedia). Cardiolipin biosynthesis occurs mainly in the mitochondria, but there also exists an alternative synthesis route for CDP-diacylglycerol that takes place in the endoplasmic reticulum. This second route may supplement this pathway. All membrane-localized enzymes are coloured dark green in the image. First, dihydroxyacetone phosphate (or glycerone phosphate) from glycolysis is used by the cytosolic enzyme glycerol-3-phosphate dehydrogenase [NAD(+)] to synthesize sn-glycerol 3-phosphate. Second, the mitochondrial outer membrane enzyme glycerol-3-phosphate acyltransferase esterifies an acyl-group to the sn-1 position of sn-glycerol 3-phosphate to form 1-acyl-sn-glycerol 3-phosphate (lysophosphatidic acid or LPA). Third, the enzyme 1-acyl-sn-glycerol-3-phosphate acyltransferase converts LPA into phosphatidic acid (PA or 1,2-diacyl-sn-glycerol 3-phosphate) by esterifying an acyl-group to the sn-2 position of the glycerol backbone. PA is then transferred to the inner mitochondrial membrane to continue cardiolipin synthesis. Fourth, magnesium-dependent phosphatidate cytidylyltransferase catalyzes the conversion of PA into CDP-diacylglycerol. Fifth, CDP-diacylglycerol--glycerol-3-phosphate 3-phosphatidyltransferase synthesizes phosphatidylglycerophosphate (PGP). Sixth, phosphatidylglycerophosphatase and protein-tyrosine phosphatase dephosphorylates PGP to form phosphatidylglycerol (PG). Last, cardiolipin synthase catalyzes the synthesis of cardiolipin by transferring a phosphatidyl group from a second CDP-diacylglycerol to PG. It requires a divalent metal cation cofactor.

## Reactions among these elements
1. Dihydroxyacetone phosphate + NADH => Glycerol 3-phosphate + NAD; enzyme: Glycerol-3-phosphate dehydrogenase [NAD(+)], cytoplasmic (GPD1)
2. Isotridecanoyl-CoA + Glycerol 3-phosphate => Coenzyme A + LysoPA(i-13:0/0:0); enzyme: Glycerol-3-phosphate acyltransferase (GPAM)

## Proteins
Glycerol-3-phosphate dehydrogenase [NAD(+)], cytoplasmic (GPD1, P21695); 1-Acyl-sn-glycerol-3-phosphate acyltransferase epsilon (AGPAT5, Q9NUQ2); Phosphatidate cytidylyltransferase 2 (CDS2, O95674); CDP-diacylglycerol--glycerol-3-phosphate 3-phosphatidyltransferase, mitochondrial (PGS1, Q32NB8); Phosphatidylglycerophosphatase and protein-tyrosine phosphatase 1 (PTPMT1, Q8WUK0); Cardiolipin synthase (CRLS1, Q9UJA2); Glycerol-3-phosphate acyltransferase

## Genes in the diagram
GPAM

## Metabolites
CDP-DG(i-20:0/i-21:0); Coenzyme A; Cytidine monophosphate; Cytidine triphosphate; Dihydroxyacetone phosphate; Glycerol 3-phosphate; Hydrogen Ion; Isotridecanoyl-CoA; LysoPA(i-13:0/0:0); NAD; NADH; Nonadecanoyl-CoA; PG(16:0/16:0); Phosphate; Pyrophosphate; Water

## References
PMID 16678169, PMID 21173190, PMID 22409430, PMID 18238778, PMID 16460752